NAD Metabolism in Homo sapiens
Subsystem of starting_model (opencobra/cobratoolbox), a genome-scale metabolic model of Homo sapiens. It holds 23 reactions and 15 genes.

1. NAD kinase, EC 2.7.1.23
   ATP(4-) + NAD+ => H+ + ADP + NADP+  (cytosol)
   Genes: NADK

2. NAD nucleosidase, EC 3.2.2.5, 3.2.2.6, 3.5.1.-
   H2O + NAD+ => H+ + ADPribose + Nicotinamide  (cytosol)

3. NMN synthetase, EC 2.4.2.12
   H+ + 5-Phospho-alpha-D-ribose 1-diphosphate + Nicotinamide => Diphosphate + NMN  (cytosol)

4. NMNATr
   ATP(4-) + H+ + NMN <=> NAD+ + Diphosphate  (cytosol)
   Genes: (NMNAT3) or (NMNAT2) or (NMNAT2)

5. Nicotinamide N methyltransferase, EC 2.1.1.1
   S-Adenosyl-L-methionine + Nicotinamide => 1-methylnicotinamide + S-Adenosyl-L-homocysteine  (cytosol)
   Genes: NNMT

6. Purine nucleoside phosphorylase, EC 2.4.2, 2.4.2.1
   phosphate + N-Ribosylnicotinamide <=> H+ + Nicotinamide + alpha-D-Ribose 1-phosphate  (cytosol)
   Genes: PNP

7. Nucleotide phosphatase, EC 2.4.2.1
   H+ + Nicotinate + alpha-D-Ribose 1-phosphate => phosphate + Nicotinate D-ribonucleoside  (cytosol)
   Genes: PNP

8. Nicotinate D-ribonucleotide synthase (ATP), EC 2.7.1.173
   ATP(4-) + Nicotinate D-ribonucleoside => H+ + ADP + Nicotinate D-ribonucleotide  (cytosol)

9. NNAT
   ATP(4-) + H+ + Nicotinate D-ribonucleotide => Diphosphate + Deamino-NAD+  (cytosol)
   Genes: (ENPP1) or (ENPP3) or (ENPP2)

10. Deamino-NAD+ nucleotidohydrolase, EC 3.6.1.22, 3.6.1.9
   H2O + Deamino-NAD+ => 2 H+ + AMP + Nicotinate D-ribonucleotide  (cytosol)
   Genes: (ENPP1) or (ENPP3) or (ENPP2)

11. Nicotinate-nucleotide adenylyltransferase, EC 2.7.7.1, 2.7.7.18
   ATP(4-) + H+ + Nicotinate D-ribonucleotide <=> Diphosphate + Deamino-NAD+  (cytosol)
   Genes: (NMNAT3) or (NMNAT2) or (NMNAT2)

12. Nicotinate-mononucleotide adenylyltransferase, EC 6.3.5.1
   H2O + ATP(4-) + L-glutamine + Deamino-NAD+ => H+ + NAD+ + L-glutamate(1-) + AMP + Diphosphate  (cytosol)
   Genes: NADSYN1

13. 5'-nucleotidase, EC 3.1.3.-, 3.1.3.5
   H2O + Nicotinate D-ribonucleotide => phosphate + Nicotinate D-ribonucleoside  (cytosol)
   Genes: NT5C2

14. NAD nucleosidase,extracellular, EC 3.2.2.5, 3.2.2.6, 3.5.1.-
   H2O + NAD+ => H+ + ADPribose + Nicotinamide  (extracellular space)
   Genes: CD38

15. NADP nucleosidase, EC 3.2.2.6
   H2O + NADP+ => H+ + Nicotinamide + ADP-D-ribose 2-phosphate(4-)  (cytosol)

16. NADP nucleosidase,extracellular, EC 3.2.2.6
   H2O + NADP+ => H+ + ADP-D-ribose 2-phosphate(4-) + Nicotinamide  (extracellular space)
   Genes: CD38

17. Nicotinamide nucleotide adenylyltransferase  mitochondrial, EC 2.7.7.1, 2.7.7.18
   H+ + ATP(4-) + NMN => NAD+ + Diphosphate  (mitochondrion)
   Genes: NMNAT3

18. Nicotinamide-nucleotide adenylyltransferase, EC 2.7.7.1, 2.7.7.18
   ATP(4-) + H+ + NMN => Diphosphate + NAD+  (nucleus)
   Genes: NMNAT1

19. Nicotinate nucleotide adenylyltransferase  mitochondrial, EC 2.7.7.1, 2.7.7.18
   H+ + ATP(4-) + Nicotinate D-ribonucleotide => Diphosphate + Deamino-NAD+  (mitochondrion)
   Genes: NMNAT3

20. ATP:nicotinamide-nucleotide adenylyltransferase, nucleus, EC 2.7.7.1, 2.7.7.18
   ATP(4-) + H+ + Nicotinate D-ribonucleotide => Diphosphate + Deamino-NAD+  (nucleus)
   Genes: NMNAT1

21. Nicotinate-nucleotide diphosphorylase (carboxylating), EC 2.4.2.19
   2 H+ + 5-Phospho-alpha-D-ribose 1-diphosphate + Quinolinate => CO2 + Diphosphate + Nicotinate D-ribonucleotide  (cytosol)
   Genes: QPRT

22. Ribosylnicotinamide kinase, EC 2.7.1.22
   ATP(4-) + N-Ribosylnicotinamide => H+ + ADP + NMN  (cytosol)
   Genes: NMRK1

23. NAD(P) transhydrogenase, EC 1.6.1.2, 1.6.1.5
   H+ [cytosol] + NADP+ [mitochondrion] + NADH [mitochondrion] => H+ [mitochondrion] + NADPH [mitochondrion] + NAD+ [mitochondrion]
   Genes: (NNT) or (NNT)

Genes: ENPP1, ENPP3, ENPP2, NADK, CD38, NADSYN1, NMNAT3, NMNAT1, NMNAT2, QPRT, NNMT, PNP, NT5C2, NMRK1, NNT